One subsystem of Lactobacillus paracollinoides DSM 15502 = JCM 11969 (Tjmoutinho/Lactobacillus), a genome-scale metabolic model of Secundilactobacillus paracollinoides DSM 15502 = JCM 11969: 13 reactions and 15 genes.
The model file names no subsystems; reactions are grouped by the subsystem or pathway that their identifiers have in BiGG, VMH, KEGG or MetaCyc, so a group may be only a fragment of its pathway.

reaction | equation | compartment | EC | gene rule | PMID
5-Amino-2-oxopentanoate:2-oxoglutarate aminotransferase | 2-Oxoglutarate + L-histidinol-phosphate <=> L-Glutamate + imidazole acetol-phosphate | cytosol | 2.6.1.9 | 1423785_._3_._peg_._4020 | -
N-Formimino-L-glutamate formiminohydrolase | L-Glutamate + Formamide => H2O + N-Formimino-L-glutamate | cytosol | 3.5.3.8 | 1423785_._3_._peg_._24 or 1423785_._3_._peg_._25 | -
5-Formiminotetrahydrofolate:L-glutamate N-formiminotransferase | L-Glutamate + 5-Formiminotetrahydrofolate <=> Tetrahydrofolate + N-Formimino-L-glutamate | cytosol | 2.1.2.5 | 1423785_._3_._peg_._199 | -
L-Histidinol-phosphate phosphohydrolase | H2O + L-histidinol-phosphate => Phosphate + L-Histidinol | cytosol | 3.1.3.15 | 1423785_._3_._peg_._3734 | -
L-Histidinol:NAD+ oxidoreductase | NAD + L-Histidinol <=> NADH + H+ + L-Histidinal | cytosol | 1.1.1.23 | 1423785_._3_._peg_._3737 or 1423785_._3_._peg_._3737 | -
L-Histidinal:NAD+ oxidoreductase | H2O + NAD + L-Histidinal => NADH + 2 H+ + L-Histidine | cytosol | 1.1.1.23 | 1423785_._3_._peg_._3737 or 1423785_._3_._peg_._3737 | -
N-Formyl-L-aspartate amidohydrolase | H2O + N-Formyl-L-aspartate <=> L-Aspartate + Formate | cytosol | 3.5.1.15, 3.5.1.8 | 1423785_._3_._peg_._1689 | -
Imidazole acetaldehyde:NAD+ oxidoreductase | H2O + NAD + Imidazole acetaldehyde => NADH + 2 H+ + 4-Imidazoleacetate | cytosol | 1.2.1.3 | 1423785_._3_._peg_._918 | -
Phosphoribosyl-ATP pyrophosphohydrolase | H2O + Phosphoribosyl-ATP => PPi + 2 H+ + Phosphoribosyl-AMP | cytosol | 3.6.1.31 | 1423785_._3_._peg_._4021 | -
1-(5-phospho-D-ribosyl)-AMP 1,6-hydrolase | H2O + Phosphoribosyl-AMP <=> phosphoribosylformiminoaicar-phosphate | cytosol | 3.5.4.19 | 1423785_._3_._peg_._4021 | -
N-(5'-Phospho-D-ribosylformimino)-5-amino-1- (5''-phospho-D-ribosyl)-4-imidazolecarboxamide ketol-isomerase | H+ + phosphoribosylformiminoaicar-phosphate <=> phosphoribulosylformimino-AICAR-phosphate | cytosol | 5.3.1.16 | 1423785_._3_._peg_._4024 | -
Imidazole-glycerol-3-phosphate synthase | L-Glutamine + phosphoribulosylformimino-AICAR-phosphate => L-Glutamate + 2 H+ + D-erythro-imidazol-glycerol-phosphate + AICAR | cytosol | 2.4.2.-, 4.1.3.-, 4.3.2.10 | 1423785_._3_._peg_._4023 | -
D-erythro-1-(Imidazol-4-yl)glycerol 3-phosphate hydro-lyase | D-erythro-imidazol-glycerol-phosphate => H2O + imidazole acetol-phosphate | cytosol | 4.2.1.19 | (1423785_._3_._peg_._4026 or 1423785_._3_._peg_._4027) or (1423785_._3_._peg_._3992 or 1423785_._3_._peg_._3993) | -

Subsystem: Histidine metabolism